# Steroid degradation - Streptomyces sp. Go40/10
KEGG pathway stgo00984
Organism: Streptomyces sp. Go40/10 (Prokaryotes > Bacteria > Actinomycetota > Streptomyces)
Derived from the reference map by orthology, which does not show that the pathway is active here.
Only part of this genome's gene assignments is listed here.
Class: Metabolism > Xenobiotics biodegradation and metabolism

## Reactions
3-[(3aS,4S,5R,7aS)-5-Hydroxy-7a-methyl-1-oxooctahydro-1H-inden-4-yl]-3-oxopropanoyl-CoA => Acetyl-CoA + (3aS,4S,5R,7aS)-5-Hydroxy-7a-methyl-1-oxooctahydro-1H-indene-4-carboxyl-CoA. 3-[(3aS,4S,5R,7aS)-5-Hydroxy-7a-methyl-1-oxooctahydro-1H-inden-4-yl]-3-oxopropanoyl-CoA + CoA <=> (3aS,4S,5R,7aS)-5-Hydroxy-7a-methyl-1-oxooctahydro-1H-indene-4-carboxyl-CoA + Acetyl-CoA (R13479, EC 2.3.1.16). Catalysed by acetyl-CoA acyltransferase: KBP30_11020.
(3aS,4S,5R,7aS)-5-Hydroxy-7a-methyl-1-oxooctahydro-1H-indene-4-carboxyl-CoA <=> (7aS)-7a-Methyl-1,5-dioxo-2,3,5,6,7,7a-hexahydro-1H-indene-4-carboxyl-CoA (R13480). Catalysed by acyl-CoA dehydrogenase: KBP30_29660.
(3R)-2-(2-carboxyethyl)-3-methyl-6-oxocyclohex-1-ene-1-carboxyl-CoA => 9-Carboxy-6-methyl-3,7-dioxononanoyl-CoA. (3R)-2-(2-carboxyethyl)-3-methyl-6-oxocyclohex-1-ene-1-carboxyl-CoA + H2O <=> 9-Carboxy-6-methyl-3,7-dioxononanoyl-CoA (R13482, EC 4.1.-.-). Catalysed by COCHEA-CoA hydrolase alpha subunit: KBP30_29670.
9-Carboxy-6-methyl-3,7-dioxononanoyl-CoA => Acetyl-CoA + 7-Carboxy-4-methyl-5-oxoheptanoyl-CoA. 9-Carboxy-6-methyl-3,7-dioxononanoyl-CoA + CoA <=> 7-Carboxy-4-methyl-5-oxoheptanoyl-CoA + Acetyl-CoA (R13483, EC 2.3.1.16). Catalysed by acetyl-CoA acyltransferase: KBP30_11020.
3,24-Dioxocholest-4-en-26-oyl-CoA => Propanoyl-CoA + 3-Oxochol-4-en-24-oyl-CoA. 3,24-Dioxocholest-4-en-26-oyl-CoA + CoA <=> 3-Oxochol-4-en-24-oyl-CoA + Propanoyl-CoA (R13467, EC 2.3.1.16). Catalysed by acetyl-CoA acyltransferase: KBP30_11020.
3,22-Dioxochol-4-en-24-oyl-CoA => Acetyl-CoA + 3-Oxopregnene-20-carboxyl-CoA. 3,22-Dioxochol-4-en-24-oyl-CoA + CoA <=> 3-Oxopregnene-20-carboxyl-CoA + Acetyl-CoA (R13471, EC 2.3.1.16). Catalysed by acetyl-CoA acyltransferase: KBP30_11020.
